Path2Models BMID000000142514: Histidine metabolism
Organism: Corynebacterium pseudotuberculosis 267
10 reactions and 12 genes.
The model assigns no subsystems; reactions are grouped by the KEGG pathway of their KEGG reaction, so a group may be only a fragment of its pathway. Arrows are two-way because the pipeline did not curate directions.

- ATP + 5-phosphoribosyl diphosphate <=> diphosphate(3-) + 1-(5-phospho-D-ribosyl)-ATP in the intracellular. 1-(5-phospho-D-ribosyl)-ATP:diphosphate phospho-alpha-D-ribosyl-transferase (EC 2.4.2.17), encoded by Cp267_1095.
- H(+) + diphosphate(3-) + 1-(5-phosphoribosyl)-5'-AMP <=> 1-(5-phospho-D-ribosyl)-ATP + H2O in the intracellular. Phosphoribosyl-ATP pyrophosphohydrolase (EC 3.6.1.31), encoded by Cp267_1096.
- 3-(imidazol-4-yl)-2-oxopropyl phosphate(2-) + L-glutamate <=> L-histidinol phosphate(1-) + 2-oxoglutarate in the intracellular. 5-Amino-2-oxopentanoate:2-oxoglutarate aminotransferase (EC 2.6.1.9), encoded by Cp267_0130 or Cp267_1416 or Cp267_1555.
- L-histidinol(1+) + phosphate <=> L-histidinol phosphate(1-) + H2O in the intracellular. L-Histidinol-phosphate phosphohydrolase (EC 3.1.3.15), encoded by Cp267_0599.
- 3-(imidazol-4-yl)-2-oxopropyl phosphate(2-) + H2O <=> D-erythro-1-(imidazol-4-yl)glycerol 3-phosphate(2-) in the intracellular. D-erythro-1-(Imidazol-4-yl)glycerol 3-phosphate hydro-lyase (EC 4.2.1.19), encoded by Cp267_1415.
- H(+) + D-erythro-1-(imidazol-4-yl)glycerol 3-phosphate(2-) + 5-amino-1-(5-phospho-D-ribosyl)imidazole-4-carboxamide(2-) + L-glutamate <=> 5-[(5-phospho-1-deoxy-D-ribulos-1-ylimino)methylamino]-1-(5-phospho-D-ribosyl)imidazole-4-carboxamide + L-glutamine zwitterion in the intracellular. R04558 (EC 2.4.2.-, 4.1.3.-), encoded by Cp267_1409 or Cp267_1412.
- 1-(5-phospho-D-ribosyl)-5-[(5-phospho-D-ribosylamino)methylideneamino]imidazole-4-carboxamide(4-) <=> 5-[(5-phospho-1-deoxy-D-ribulos-1-ylimino)methylamino]-1-(5-phospho-D-ribosyl)imidazole-4-carboxamide in the intracellular. N-(5'-Phospho-D-ribosylformimino)-5-amino-1- (5''-phospho-D-ribosyl)-4-imidazolecarboxamide ketol-isomerase (EC 5.3.1.16), encoded by Cp267_1411.
- 1-(5-phospho-D-ribosyl)-5-[(5-phospho-D-ribosylamino)methylideneamino]imidazole-4-carboxamide(4-) <=> 1-(5-phosphoribosyl)-5'-AMP + H2O in the intracellular. 1-(5-phospho-D-ribosyl)-AMP 1,6-hydrolase (EC 3.5.4.19), encoded by Cp267_1408.
- H2O + L-histidinal + NAD(+) <=> 2 H(+) + NADH(2-) + L-histidine zwitterion in the intracellular. L-histidinal:NAD+ oxidoreductase (EC 1.1.1.23), encoded by Cp267_1417.
- H(+) + NADH(2-) + L-histidinal <=> L-histidinol(1+) + NAD(+) in the intracellular. L-Histidinol:NAD+ oxidoreductase (EC 1.1.1.23), encoded by Cp267_1417.

Genes: Cp267_1095, Cp267_1417, Cp267_0599, Cp267_0130, Cp267_1416, Cp267_1555, Cp267_1415, Cp267_1411, Cp267_1408, Cp267_1096, Cp267_1409, Cp267_1412